AGORA2 Staphylococcus aureus subsp aureus 55 2053: Tyrosine metabolism
Organism: Staphylococcus aureus subsp aureus 55 2053
3 reactions and 6 genes.

1. prephenate dehydrogenase (PPND), EC 1.3.1.12
   NAD+ + Prephenate → 3-(4-hydroxyphenyl)pyruvate + CO2 + NADH  (cytosol)
   Genes: 585143.3.1915_15.peg

2. Tyrosine Transaminase (TYRTA), EC 2.6.1.1, 2.6.1.5, 2.6.1.57, 2.6.1.9
   2-Oxoglutarate + L-tyrosine ⇌ 3-(4-hydroxyphenyl)pyruvate + L-glutamate  (cytosol)
   Genes: 585143.3.1244_17.peg or 585143.3.188_20.peg or 585143.3.189_20.peg or 585143.3.2494_21.peg

3. PrephenateNADP+ oxidoreductase(decarboxylating) (PPND2), EC 1.3.1.13
   NADP+ + Prephenate → 3-(4-hydroxyphenyl)pyruvate + CO2 + NADPH  (cytosol)
   Genes: SAAG_RS06300